Bifidobacterium_35 (cgj-tang/MAMBO_MCMC_run): Porphyrin and chlorophyll metabolism
Organism: an organism or community that the file does not name
14 reactions and 2 genes.
The model file names no subsystems; reactions are grouped by the subsystem or pathway that their identifiers have in BiGG, VMH, KEGG or MetaCyc, so a group may be only a fragment of its pathway.

- ATP + L-Glutamate + H+ + tRNA-Glu => PPi + AMP + L-Glutamyl-tRNA-Glu in the cytosol_0. L-Glutamate:tRNA(Glu) ligase (AMP-forming) (EC 6.1.1.17, 6.1.1.24), encoded by kb|g.26897.CDS.542.
- O2 + 2 H+ + CoproporphyrinogenIII <=> 2 H2O + 2 CO2 + ProtoporphyrinogenIX in the cytosol_0. Coproporphyrinogen:oxygen oxidoreductase(decarboxylating) (EC 1.3.3.3), encoded by kb|g.26897.CDS.1435.
- ATP + Cobinamide => Triphosphate + Adenosyl cobinamide in the cytosol_0. ATP:cobinamide Cobeta-adenosyltransferase (EC 2.5.1.17), encoded by unknown gene.
- ATP + Adenosyl cobinamide => ADP + H+ + Adenosyl cobinamide phosphate in the cytosol_0. Adenosyl cobinamide kinase (EC 2.7.1.156), encoded by unknown gene.
- GTP + H+ + Adenosyl cobinamide phosphate => PPi + Adenosylcobinamide-GDP in the cytosol_0. Adenosyl cobinamide phosphate guanyltransferase (EC 2.7.7.62), encoded by unknown gene.
- alpha-Ribazole + Adenosylcobinamide-GDP => GMP + Calomide in the cytosol_0. Adenosylcobalamin 5'-phosphate synthase (EC 2.7.8.26), encoded by unknown gene.
- 4 CO2 + CoproporphyrinogenIII => 4 H+ + UroporphyrinogenIII in the cytosol_0. Uroporphyrinogen-III carboxy-lyase (EC 4.1.1.37), encoded by unknown gene.
- 2 S-Adenosyl-L-methionine + UroporphyrinogenIII => 2 S-Adenosyl-homocysteine + 2 H+ + Precorrin 2 in the cytosol_0. S-Adenosyl-L-methionine:uroporphyrin-III C-methyltransferase (EC 2.1.1.107), encoded by unknown gene.
- NAD + Precorrin 2 => NADH + H+ + Sirohydrochlorin in the cytosol_0. S-Adenosyl-L-methionine:uroporphyrin-III C-methyltransferase (EC 1.3.1.76), encoded by unknown gene.
- Sirohydrochlorin + Fe2+ => 2 H+ + Siroheme in the cytosol_0. S-Adenosyl-L-methionine:uroporphyrin-III C-methyltransferase (EC 4.99.1.4), encoded by unknown gene.
- Heme + 2 H+ => Protoporphyrin + Fe2+ in the cytosol_0. Protoporphyrin ferro-lyase (EC 4.99.1.1), encoded by unknown gene.
- 6 H2O + 2 Protoporphyrin => 3 O2 + 2 ProtoporphyrinogenIX in the cytosol_0. Protoporphyrinogen-IX:oxygen oxidoreductase (EC 1.3.3.4), encoded by unknown gene.
- Nicotinate ribonucleotide + Dimethylbenzimidazole => H+ + Niacin + alpha-Ribazole 5'-phosphate in the cytosol_0. Nicotinate-nucleotide:dimethylbenzimidazole (EC 2.4.2.21), encoded by unknown gene.
- H2O + alpha-Ribazole 5'-phosphate => Phosphate + H+ + alpha-Ribazole in the cytosol_0. alpha-ribazole 5-phosphate phosphatase (EC 3.1.3.73), encoded by unknown gene.

Genes: kb|g.26897.CDS.542, kb|g.26897.CDS.1435